Tryptophan metabolism in Lacticaseibacillus rhamnosus
Subsystem of Lactobacillus rhamnosus strain 214_LRHA (Tjmoutinho/Lactobacillus), a genome-scale metabolic model of Lacticaseibacillus rhamnosus. It holds 4 reactions and 3 genes.
The model file names no subsystems; reactions are grouped by the subsystem or pathway that their identifiers have in BiGG, VMH, KEGG or MetaCyc, so a group may be only a fragment of its pathway.

1. rxn03366, EC 1.2.1.-
   H2O + NADP + 5-(2'-Formylethyl)-4,6-dihydroxypicolinate <=> NADPH + 2 H+ + 5-(2'-Carboxyethyl)-4,6-dihydroxypicolinate  (cytosol)
   Genes: 47715__SBML_DOTfSBML_DOT__peg_._1487

2. rxn03365, EC 1.2.1.-
   H2O + NAD + 5-(2'-Formylethyl)-4,6-dihydroxypicolinate <=> NADH + 2 H+ + 5-(2'-Carboxyethyl)-4,6-dihydroxypicolinate  (cytosol)
   Genes: 47715__SBML_DOTfSBML_DOT__peg_._1487

3. 2-oxoadipate dehydrogenase complex, EC 1.2.4.2, 1.8.1.4, 2.3.1.61
   NAD + CoA + H+ + 2-Oxoadipate <=> NADH + CO2 + Glutaryl-CoA  (cytosol)
   Genes: 47715__SBML_DOTfSBML_DOT__peg_._1558

4. Indole-3-acetamide amidohydrolase, EC 3.5.1.4
   H2O + Indole-3-acetamide => NH3 + Indoleacetate  (cytosol)
   Genes: 47715__SBML_DOTfSBML_DOT__peg_._2638

Genes: 47715__SBML_DOTfSBML_DOT__peg_._1487, 47715__SBML_DOTfSBML_DOT__peg_._1558, 47715__SBML_DOTfSBML_DOT__peg_._2638